Carbon metabolism - Candidatus Pelagibacter ubique
KEGG pathway pub01200
Organism: Candidatus Pelagibacter ubique (Prokaryotes > Bacteria > Alphaproteobacteria > Pelagibacter)
Projected from a reference pathway through KEGG orthologs, so not all of it need apply to this organism.
Only part of this genome's gene assignments is listed here.
Class: Pathway map

Carbon metabolism is the most basic aspect of life. This map presents an overall view of central carbon metabolism, where the number of carbons is shown for each compound denoted by a circle, excluding a cofactor (CoA, CoM, THF, or THMPT) that is replaced by an asterisk. The map contains carbon utilization pathways of glycolysis (map00010), pentose phosphate pathway (map00030), and citrate cycle (map00020), and six known carbon fixation pathways (map00710 and map00720) as well as some pathways of methane metabolism (map00680). The six carbon fixation pathways are: (1) reductive pentose phosphate cycle (Calvin cycle) in plants and cyanobacteria that perform oxygenic photosynthesis, (2) reductive citrate cycle in photosynthetic green sulfur bacteria and some chemolithoautotrophs, (3) 3-hydroxypropionate bi-cycle in photosynthetic green nonsulfur bacteria, two variants of 4-hydroxybutyrate pathways in Crenarchaeota called (4) hydroxypropionate-hydroxybutyrate cycle and (5) dicarboxylate-hydroxybutyrate cycle, and (6) reductive acetyl-CoA pathway in methanogenic bacteria.

## Citrate cycle (TCA cycle, Krebs cycle) (module M00009, complete in this genome)
Step 1: Acetyl-CoA + Oxaloacetate <=> Citrate. Citrate + CoA <=> Acetyl-CoA + H2O + Oxaloacetate (R00351, EC 2.3.3.5). Catalysed by 2-methylcitrate synthase: prpC (SAR11_1156).
Step 2: Citrate => Isocitrate. Citrate <=> cis-Aconitate + H2O (R01325, EC 4.2.1.3). Catalysed by aconitate hydratase A / 2-methylisocitrate dehydratase: acnA (SAR11_1324). Then: Isocitrate <=> cis-Aconitate + H2O (R01900, EC 4.2.1.3). Catalysed by aconitate hydratase A / 2-methylisocitrate dehydratase: acnA. Alternatively: Citrate <=> Isocitrate (R01324, EC 4.2.1.3). Catalysed by aconitate hydratase A / 2-methylisocitrate dehydratase: acnA.
Step 3: Isocitrate => 2-Oxoglutarate. Isocitrate + NADP+ <=> Oxalosuccinate + NADPH + H+ (R01899, EC 1.1.1.42). Catalysed by isocitrate dehydrogenase: icdA (SAR11_0644). Then: Oxalosuccinate <=> 2-Oxoglutarate + CO2 (R00268, EC 1.1.1.42). Catalysed by isocitrate dehydrogenase: icdA. Alternatively: Isocitrate + NADP+ <=> 2-Oxoglutarate + CO2 + NADPH + H+ (R00267, EC 1.1.1.42). Catalysed by isocitrate dehydrogenase: icdA.
Step 4: 2-Oxoglutarate + Enzyme N6-(lipoyl)lysine => [Dihydrolipoyllysine-residue succinyltransferase] S-succinyldihydrolipoyllysine. 2-Oxoglutarate + Thiamin diphosphate <=> 3-Carboxy-1-hydroxypropyl-ThPP + CO2 (R00621, EC 1.2.4.2). Catalysed by 2-oxoglutarate dehydrogenase E1 component: sucA (SAR11_0237). Then: 3-Carboxy-1-hydroxypropyl-ThPP + Enzyme N6-(lipoyl)lysine <=> [Dihydrolipoyllysine-residue succinyltransferase] S-succinyldihydrolipoyllysine + Thiamin diphosphate (R03316, EC 1.2.4.2). Catalysed by 2-oxoglutarate dehydrogenase E1 component: sucA. Alternatively: 2-Oxoglutarate + Enzyme N6-(lipoyl)lysine <=> [Dihydrolipoyllysine-residue succinyltransferase] S-succinyldihydrolipoyllysine + CO2 (R01700, EC 1.2.4.2). Catalysed by 2-oxoglutarate dehydrogenase E1 component: sucA.
Step 5: [Dihydrolipoyllysine-residue succinyltransferase] S-succinyldihydrolipoyllysine => Succinyl-CoA + Enzyme N6-(dihydrolipoyl)lysine. Succinyl-CoA + Enzyme N6-(dihydrolipoyl)lysine <=> CoA + [Dihydrolipoyllysine-residue succinyltransferase] S-succinyldihydrolipoyllysine (R02570, EC 2.3.1.61). Catalysed by 2-oxoglutarate dehydrogenase E2 component (dihydrolipoamide succinyltransferase): sucB (SAR11_0236).
Step 6: Enzyme N6-(dihydrolipoyl)lysine => Enzyme N6-(lipoyl)lysine. Enzyme N6-(dihydrolipoyl)lysine + NAD+ <=> Enzyme N6-(lipoyl)lysine + NADH + H+ (R07618, EC 1.8.1.4). Catalysed by dihydrolipoyl dehydrogenase: pdhD (SAR11_0235).
Step 7: Succinyl-CoA <=> Succinate. ATP + Succinate + CoA <=> ADP + Orthophosphate + Succinyl-CoA (R00405, EC 6.2.1.5). Catalysed by succinyl-CoA synthetase alpha subunit: sucD (SAR11_0238); succinyl-CoA synthetase beta subunit: sucC (SAR11_0239).
Step 8: Succinate <=> Fumarate. Quinone + Succinate <=> Hydroquinone + Fumarate (R02164, EC 1.3.5.1). Catalysed by succinate dehydrogenase flavoprotein subunit: sdhA (SAR11_0243); succinate dehydrogenase iron-sulfur subunit: sdhB (SAR11_0242); succinate dehydrogenase cytochrome b subunit: sdhC (SAR11_1721); succinate dehydrogenase membrane anchor subunit: SAR11_0244.
Step 9: Fumarate <=> (S)-Malate. (S)-Malate <=> Fumarate + H2O (R01082, EC 4.2.1.2). Catalysed by fumarate hydratase, class II: fumC (SAR11_0012).
Step 10: (S)-Malate <=> Oxaloacetate. (S)-Malate + NAD+ <=> Oxaloacetate + NADH + H+ (R00342, EC 1.1.1.37). Catalysed by malate dehydrogenase: mdh (SAR11_0240).

## Pentose phosphate pathway, non-oxidative phase, fructose-6P => ribose-5P (module M00007, complete in this genome)
Step 1: D-Fructose 6-phosphate + D-Glyceraldehyde 3-phosphate <=> D-Erythrose 4-phosphate + D-Xylulose 5-phosphate (R01067, EC 2.2.1.1). Catalysed by transketolase: tktC (SAR11_0536), tktN (SAR11_0537), tktB (SAR11_0587).
Step 2: D-Erythrose 4-phosphate + D-Fructose 6-phosphate <=> Sedoheptulose 7-phosphate + D-Glyceraldehyde 3-phosphate. Sedoheptulose 7-phosphate + D-Glyceraldehyde 3-phosphate <=> D-Erythrose 4-phosphate + D-Fructose 6-phosphate (R08575, EC 2.2.1.2). Catalysed by transaldolase: tal (SAR11_0577).
Step 3: Sedoheptulose 7-phosphate + D-Glyceraldehyde 3-phosphate <=> D-Ribose 5-phosphate + D-Xylulose 5-phosphate (R01641, EC 2.2.1.1). Catalysed by transketolase: tktC, tktN, tktB.
Step 4: D-Xylulose 5-phosphate <=> D-Ribulose 5-phosphate. D-Ribulose 5-phosphate <=> D-Xylulose 5-phosphate (R01529, EC 5.1.3.1). Catalysed by ribulose-phosphate 3-epimerase: rpe (SAR11_0317).
Step 5: D-Ribulose 5-phosphate <=> D-Ribose 5-phosphate. D-Ribose 5-phosphate <=> D-Ribulose 5-phosphate (R01056, EC 5.3.1.6). Catalysed by ribose 5-phosphate isomerase B: rpiB (SAR11_1049).

## Methylcitrate cycle (module M00982, complete in this genome)
Step 1: Oxaloacetate + Propanoyl-CoA <=> 2-Methylcitrate. 2-Methylcitrate + CoA <=> Propanoyl-CoA + Oxaloacetate + H2O (R00931, EC 2.3.3.5). Catalysed by 2-methylcitrate synthase: prpC.
Step 2: 2-Methylcitrate => 2-Methyl-trans-aconitate. Reaction R11263.
Step 3: 2-Methyl-trans-aconitate => (Z)-But-2-ene-1,2,3-tricarboxylate. Reaction R11264.
* Alternative to steps 2-3: 2-Methylcitrate => (Z)-But-2-ene-1,2,3-tricarboxylate. 2-Methylcitrate <=> (Z)-But-2-ene-1,2,3-tricarboxylate + H2O (R04424, EC 4.2.1.79). Catalysed by 2-methylcitrate dehydratase: prpD (SAR11_1154).
Step 4: (Z)-But-2-ene-1,2,3-tricarboxylate <=> (2S,3R)-3-Hydroxybutane-1,2,3-tricarboxylate. (2S,3R)-3-Hydroxybutane-1,2,3-tricarboxylate <=> (Z)-But-2-ene-1,2,3-tricarboxylate + H2O (R04425, EC 4.2.1.99). Catalysed by aconitate hydratase A / 2-methylisocitrate dehydratase: acnA.
Step 5: (2S,3R)-3-Hydroxybutane-1,2,3-tricarboxylate <=> Succinate. (2S,3R)-3-Hydroxybutane-1,2,3-tricarboxylate <=> Pyruvate + Succinate (R00409, EC 4.1.3.30). Catalysed by isocitrate/methylisocitrate lyase: aceA (SAR11_1240); methylisocitrate lyase: prpB (SAR11_1155).
Step 6: Succinate <=> Fumarate. Reaction R02164 (sdhA, sdhB, sdhC, SAR11_0244), as in step 8 of module M00009.
Step 7: Fumarate <=> (S)-Malate. Reaction R01082 (fumC), as in step 9 of module M00009.
Step 8: (S)-Malate <=> Oxaloacetate. Reaction R00342 (mdh), as in step 10 of module M00009.

## Glyoxylate cycle (module M00012, complete in this genome)
Step 1: Acetyl-CoA + Oxaloacetate <=> Citrate. Reaction R00351 (prpC), as in step 1 of module M00009.
Step 2: Citrate => cis-Aconitate. Reaction R01325 (acnA), as in step 2 of module M00009.
Step 3: cis-Aconitate => Isocitrate. Reaction R01900 (acnA), as in step 2 of module M00009.
Step 4: Isocitrate => Glyoxylate. Isocitrate <=> Succinate + Glyoxylate (R00479, EC 4.1.3.1). Catalysed by isocitrate/methylisocitrate lyase: aceA.
Step 5: Acetyl-CoA + Glyoxylate <=> (S)-Malate. (S)-Malate + CoA <=> Acetyl-CoA + H2O + Glyoxylate (R00472, EC 2.3.3.9). Catalysed by malate synthase: glcB (SAR11_0510).
Step 6: (S)-Malate <=> Oxaloacetate. Reaction R00342 (mdh), as in step 10 of module M00009.

## Glycine cleavage system (module M00621, complete in this genome)
Step 1: Glycine + Lipoylprotein <=> [Protein]-S8-aminomethyldihydrolipoyllysine + CO2 (R03425, EC 1.4.4.2). Catalysed by glycine cleavage system P protein (glycine dehydrogenase): gcvP (SAR11_0668).
Step 2: [Protein]-S8-aminomethyldihydrolipoyllysine + Tetrahydrofolate <=> Dihydrolipoylprotein + 5,10-Methylenetetrahydrofolate + Ammonia (R04125, EC 2.1.2.10). Catalysed by glycine cleavage system T protein (aminomethyltransferase): gcvT (SAR11_0666), SAR11_1303.
Step 3: Dihydrolipoylprotein => Lipoylprotein. Dihydrolipoylprotein + NAD+ <=> Lipoylprotein + NADH + H+ (R03815, EC 1.8.1.4). Catalysed by dihydrolipoyl dehydrogenase: pdhD.
Step 4: From the substrate of step 2: Glycine + Tetrahydrofolate => Ammonia + 5,10-Methylenetetrahydrofolate. Glycine + Tetrahydrofolate + NAD+ <=> 5,10-Methylenetetrahydrofolate + Ammonia + CO2 + NADH + H+ (R01221, EC 1.4.1.27). Catalysed by glycine cleavage system P protein (glycine dehydrogenase): gcvP; dihydrolipoyl dehydrogenase: pdhD; glycine cleavage system T protein (aminomethyltransferase): gcvT, SAR11_1303; glycine cleavage system H protein: gcvH (SAR11_0667).

## Cysteine biosynthesis, serine => cysteine (module M00021, complete in this genome)
Step 1: L-Serine => O-Acetyl-L-serine. L-Serine + Acetyl-CoA <=> O-Acetyl-L-serine + CoA (R00586, EC 2.3.1.30). Catalysed by serine O-acetyltransferase: cysE (SAR11_0790).
Step 2: O-Acetyl-L-serine + Hydrogen sulfide => L-Cysteine. O-Acetyl-L-serine + Hydrogen sulfide <=> L-Cysteine + Acetate (R00897, EC 2.5.1.47). Catalysed by cysteine synthase: cysK (SAR11_0789).

## CAM (Crassulacean acid metabolism), light (module M00169, complete in this genome)
Step 1: (S)-Malate <=> Pyruvate + CO2. (S)-Malate + NADP+ <=> Pyruvate + CO2 + NADPH + H+ (R00216, EC 1.1.1.40). Catalysed by malate dehydrogenase (oxaloacetate-decarboxylating)(NADP+): maeB (SAR11_0375).
Step 2: Pyruvate => Phosphoenolpyruvate. ATP + Pyruvate + Orthophosphate <=> AMP + Phosphoenolpyruvate + Diphosphate (R00206, EC 2.7.9.1). Catalysed by pyruvate, orthophosphate dikinase: ppdk (SAR11_0618).

## Reductive pentose phosphate cycle (Calvin cycle) (module M00165, partly present)
Step 1: CO2 + D-Ribulose 1,5-bisphosphate => 3-Phospho-D-glycerate. Reaction R00024.
Step 2: 3-Phospho-D-glycerate <=> 3-Phospho-D-glyceroyl phosphate. ATP + 3-Phospho-D-glycerate <=> ADP + 3-Phospho-D-glyceroyl phosphate (R01512, EC 2.7.2.3). Catalysed by phosphoglycerate kinase: pgk (SAR11_0585).
Step 3: 3-Phospho-D-glyceroyl phosphate <=> D-Glyceraldehyde 3-phosphate. D-Glyceraldehyde 3-phosphate + Orthophosphate + NAD+ <=> 3-Phospho-D-glyceroyl phosphate + NADH + H+ (R01061, EC 1.2.1.12). Catalysed by glyceraldehyde 3-phosphate dehydrogenase (phosphorylating): gap (SAR11_0586).
Step 4: D-Glyceraldehyde 3-phosphate <=> Glycerone phosphate (R01015, EC 5.3.1.1). Catalysed by triosephosphate isomerase (TIM): tpiA (SAR11_0927).
Step 5: D-Glyceraldehyde 3-phosphate + Glycerone phosphate <=> D-Fructose 1,6-bisphosphate. D-Fructose 1,6-bisphosphate <=> Glycerone phosphate + D-Glyceraldehyde 3-phosphate (R01068, EC 4.1.2.13). Catalysed by fructose-bisphosphate aldolase, class I: fbaB (SAR11_0584).
Step 6: D-Fructose 1,6-bisphosphate => D-Fructose 6-phosphate. D-Fructose 1,6-bisphosphate + H2O <=> D-Fructose 6-phosphate + Orthophosphate (R00762, EC 3.1.3.11). Catalysed by fructose-1,6-bisphosphatase II / sedoheptulose-1,7-bisphosphatase: glpX (SAR11_1009).
Step 7: D-Fructose 6-phosphate + D-Glyceraldehyde 3-phosphate <=> D-Erythrose 4-phosphate + D-Xylulose 5-phosphate. Reaction R01067 (tktC, tktN, tktB), as in step 1 of module M00007.
Step 8: D-Erythrose 4-phosphate + Glycerone phosphate => Sedoheptulose 1,7-bisphosphate. Sedoheptulose 1,7-bisphosphate <=> Glycerone phosphate + D-Erythrose 4-phosphate (R01829, EC 4.1.2.13). Catalysed by fructose-bisphosphate aldolase, class I: fbaB.
Step 9: From the product of step 7: D-Erythrose 4-phosphate + D-Fructose 6-phosphate <=> Sedoheptulose 7-phosphate + D-Glyceraldehyde 3-phosphate. Reaction R08575 (tal), as in step 2 of module M00007.
Step 10: From the product of step 8: Sedoheptulose 1,7-bisphosphate => Sedoheptulose 7-phosphate. Sedoheptulose 1,7-bisphosphate + H2O <=> Sedoheptulose 7-phosphate + Orthophosphate (R01845, EC 3.1.3.11, 3.1.3.37). Catalysed by fructose-1,6-bisphosphatase II / sedoheptulose-1,7-bisphosphatase: glpX.
Step 11: Sedoheptulose 7-phosphate + D-Glyceraldehyde 3-phosphate <=> D-Ribose 5-phosphate + D-Xylulose 5-phosphate. Reaction R01641 (tktC, tktN, tktB), as in step 3 of module M00007.
Step 12: D-Ribose 5-phosphate <=> D-Ribulose 5-phosphate. Reaction R01056 (rpiB), as in step 5 of module M00007.
Step 13: From the product of step 11: D-Xylulose 5-phosphate <=> D-Ribulose 5-phosphate. Reaction R01529 (rpe), as in step 4 of module M00007.
Step 14: D-Ribulose 5-phosphate => D-Ribulose 1,5-bisphosphate. Reaction R01523.

## Glycolysis (Embden-Meyerhof pathway), glucose => pyruvate (module M00001, partly present)
Step 1: alpha-D-Glucose => alpha-D-Glucose 6-phosphate. Reaction R01786 or R02189 or R09085.
Step 2: alpha-D-Glucose 6-phosphate <=> D-Fructose 6-phosphate (R13199, EC 5.3.1.9). Catalysed by glucose-6-phosphate isomerase: pgi (SAR11_0155).
Step 3: D-Fructose 6-phosphate => D-Fructose 1,6-bisphosphate. Reaction R00756 or R05805.
Step 4: D-Fructose 1,6-bisphosphate <=> Glycerone phosphate + D-Glyceraldehyde 3-phosphate. Reaction R01068 (fbaB), as in step 5 of module M00165.
Step 5: Glycerone phosphate <=> D-Glyceraldehyde 3-phosphate. Reaction R01015 (tpiA), as in step 4 of module M00165.
Step 6: D-Glyceraldehyde 3-phosphate <=> 3-Phospho-D-glyceroyl phosphate. Reaction R01061 (gap), as in step 3 of module M00165.
Step 7: 3-Phospho-D-glyceroyl phosphate <=> 3-Phospho-D-glycerate. Reaction R01512 (pgk), as in step 2 of module M00165.
Step 8: 3-Phospho-D-glycerate <=> 2-Phospho-D-glycerate. 2-Phospho-D-glycerate <=> 3-Phospho-D-glycerate (R01518, EC 5.4.2.11). Catalysed by 2,3-bisphosphoglycerate-dependent phosphoglycerate mutase: gpmA (SAR11_0193).
Step 9: 2-Phospho-D-glycerate <=> Phosphoenolpyruvate. 2-Phospho-D-glycerate <=> Phosphoenolpyruvate + H2O (R00658, EC 4.2.1.11). Catalysed by enolase 1/2/3: eno (SAR11_0939).
Step 10: Phosphoenolpyruvate => Pyruvate. Reaction R00200.

## Further reactions
* Acetyl-CoA => Malonyl-CoA. ATP + Acetyl-CoA + HCO3- <=> ADP + Orthophosphate + Malonyl-CoA (R00742, EC 6.4.1.2). Catalysed by acetyl-CoA carboxylase, biotin carboxylase subunit: SAR11_0726; acetyl-CoA carboxylase carboxyl transferase subunit alpha: accA (SAR11_0511); acetyl-CoA carboxylase carboxyl transferase subunit beta: accD (SAR11_0486); acetyl-CoA carboxylase biotin carboxyl carrier protein: accB (SAR11_0727).
* (S)-3-Hydroxybutanoyl-CoA <=> Acetoacetyl-CoA. (S)-3-Hydroxybutanoyl-CoA + NAD+ <=> Acetoacetyl-CoA + NADH + H+ (R01975, EC 1.1.1.35). Catalysed by 3-hydroxyacyl-CoA dehydrogenase: fadB (SAR11_1333).
* Acetoacetyl-CoA <=> Acetyl-CoA. 2 Acetyl-CoA <=> CoA + Acetoacetyl-CoA (R00238, EC 2.3.1.9). Catalysed by acetyl-CoA C-acetyltransferase: thlA (SAR11_0428).
* Phosphoenolpyruvate => Oxaloacetate. Orthophosphate + Oxaloacetate <=> H2O + Phosphoenolpyruvate + CO2 (R00345, EC 4.1.1.31). Catalysed by phosphoenolpyruvate carboxylase: ppc (SAR11_0780).
* Glycine => L-Serine. 5,10-Methylenetetrahydrofolate + Glycine + H2O <=> Tetrahydrofolate + L-Serine (R00945, EC 2.1.2.1). Catalysed by glycine hydroxymethyltransferase: glyA (SAR11_1048).
* D-Glycerate => 3-Phospho-D-glycerate. ATP + D-Glycerate <=> ADP + 3-Phospho-D-glycerate (R01514, EC 2.7.1.31). Catalysed by D-glycerate 3-kinase: SAR11_0638.
* Acetate => Acetyl-CoA. ATP + Acetate + CoA <=> AMP + Diphosphate + Acetyl-CoA (R00235, EC 6.2.1.1). Catalysed by acetyl-CoA synthetase: acsA (SAR11_0314).
* Formate + Tetrahydrofolate => 10-Formyltetrahydrofolate. Tetrahydrofolate + Formate + ATP <=> ADP + Orthophosphate + 10-Formyltetrahydrofolate (R00943, EC 6.3.4.3). Catalysed by formate--tetrahydrofolate ligase: fhs (SAR11_1285).
* 10-Formyltetrahydrofolate => 5,10-Methenyltetrahydrofolate. 5,10-Methenyltetrahydrofolate + H2O <=> 10-Formyltetrahydrofolate + H+ (R01655, EC 3.5.4.9). Catalysed by methylenetetrahydrofolate dehydrogenase (NADP+) / methenyltetrahydrofolate cyclohydrolase: folD (SAR11_0307).
* 5,10-Methenyltetrahydrofolate => 5,10-Methylenetetrahydrofolate. 5,10-Methylenetetrahydrofolate + NADP+ <=> 5,10-Methenyltetrahydrofolate + NADPH (R01220, EC 1.5.1.5). Catalysed by methylenetetrahydrofolate dehydrogenase (NADP+) / methenyltetrahydrofolate cyclohydrolase: folD.
* 5,10-Methylenetetrahydrofolate => 5-Methyltetrahydrofolate. 5-Methyltetrahydrofolate + NAD+ <=> 5,10-Methylenetetrahydrofolate + NADH + H+ (R07168, EC 1.5.1.54). Catalysed by methylenetetrahydrofolate reductase (NADH): metF (SAR11_1264).
* 3-Oxopropanoate => Acetyl-CoA. 3-Oxopropanoate + CoA + NAD+ <=> Acetyl-CoA + CO2 + NADH + H+ (R00705, EC 1.2.1.18, 1.2.1.27). Catalysed by malonate-semialdehyde dehydrogenase (acetylating) / methylmalonate-semialdehyde dehydrogenase: mmsA (SAR11_0241).
* 3-Oxopropanoate => Acetyl-CoA. 3-Oxopropanoate + CoA + NADP+ <=> Acetyl-CoA + CO2 + NADPH + H+ (R00706, EC 1.2.1.18). Catalysed by malonate-semialdehyde dehydrogenase (acetylating) / methylmalonate-semialdehyde dehydrogenase: mmsA.
* D-Ribose 5-phosphate <=> 5-Phospho-alpha-D-ribose 1-diphosphate. ATP + D-Ribose 5-phosphate <=> AMP + 5-Phospho-alpha-D-ribose 1-diphosphate (R01049, EC 2.7.6.1). Catalysed by ribose-phosphate pyrophosphokinase: prsA (SAR11_0094).
* 2-Oxoglutarate <=> L-Glutamate. L-Glutamate + NADP+ + H2O <=> 2-Oxoglutarate + Ammonia + NADPH + H+ (R00248, EC 1.4.1.3). Catalysed by glutamate dehydrogenase (NAD(P)+): gdhA (SAR11_1187).
* Pyruvate => Acetyl-CoA. Pyruvate + CoA + NAD+ <=> Acetyl-CoA + CO2 + NADH + H+ (R00209, EC 1.2.1.104). Catalysed by pyruvate dehydrogenase E1 component: aceE (SAR11_0429); dihydrolipoyl dehydrogenase: pdhD; pyruvate dehydrogenase E2 component (dihydrolipoyllysine-residue acetyltransferase): aceF (SAR11_0430).
* 2-Oxoglutarate => Succinyl-CoA. 2-Oxoglutarate + CoA + NAD+ <=> Succinyl-CoA + CO2 + NADH + H+ (R08549, EC 1.2.1.105). Catalysed by 2-oxoglutarate dehydrogenase E1 component: sucA; dihydrolipoyl dehydrogenase: pdhD; 2-oxoglutarate dehydrogenase E2 component (dihydrolipoamide succinyltransferase): sucB.
* alpha-D-Glucose 6-phosphate <=> beta-D-Fructose 6-phosphate (R02740, EC 5.3.1.9). Catalysed by glucose-6-phosphate isomerase: pgi.
* Formate => CO2. Formate + NAD+ <=> H+ + CO2 + NADH (R00519, EC 1.17.1.9). Catalysed by formate dehydrogenase major subunit: fdhF (SAR11_0679).
* Formaldehyde => Formate. S-(Hydroxymethyl)glutathione + NAD+ <=> S-Formylglutathione + NADH + H+ (R06983, EC 1.1.1.284). Catalysed by S-(hydroxymethyl)glutathione dehydrogenase / alcohol dehydrogenase: SAR11_0529.

## Modules complete in this genome
* Cysteine biosynthesis, serine => cysteine (M00021)
* Citrate cycle, first carbon oxidation, oxaloacetate => 2-oxoglutarate (M00010)
* Citrate cycle, second carbon oxidation, 2-oxoglutarate => oxaloacetate (M00011)
* Glyoxylate cycle (M00012)
* PRPP biosynthesis, ribose-5P => PRPP (M00005)
* Pentose phosphate pathway, non-oxidative phase, fructose-6P => ribose-5P (M00007)
* Citrate cycle (TCA cycle, Krebs cycle) (M00009)
* Glycine cleavage system (M00621)
* CAM (Crassulacean acid metabolism), dark (M00168)
* Pyruvate oxidation, pyruvate => acetyl-CoA (M00307)
* CAM (Crassulacean acid metabolism), light (M00169)
* Methylcitrate cycle (M00982)
